One subsystem of blankName (SysBioChalmers/Yarrowia_Multifactor), a genome-scale metabolic model of Yarrowia lipolytica CLIB122: 95 reactions and 16 genes.

1. acetyl-CoA C-acyltransferase (palmitoyl-CoA)
   3-oxooctadecanoyl-CoA + coenzyme A → acetyl-CoA + palmitoyl-CoA  (peroxisome)
   Genes: YALI0E18568g

2. acyl-CoA oxidase (hexadecanoyl-CoA)
   palmitoyl-CoA + oxygen → hydrogen peroxide + hexadec-2-enoyl-CoA  (peroxisome)
   Genes: YALI0D24750g

3. acyl-CoA oxidase (decanoyl-CoA)
   decanoyl-CoA + oxygen → hydrogen peroxide + trans-dec-2-enoyl-CoA  (peroxisome)
   Genes: YALI0D24750g

4. acyl-CoA oxidase (dodecanoyl-CoA)
   lauroyl-CoA + oxygen → hydrogen peroxide + trans-dodec-2-enoyl-CoA  (peroxisome)
   Genes: YALI0D24750g

5. acyl-CoA oxidase (hexacosanoyl-CoA)
   oxygen + hexacosanoyl-CoA → hydrogen peroxide + trans-hexacos-2-enoyl-CoA  (peroxisome)
   Genes: YALI0D24750g

6. acyl-CoA oxidase (tetradecanoyl-CoA)
   myristoyl-CoA + oxygen → hydrogen peroxide + trans-tetradec-2-enoyl-CoA  (peroxisome)
   Genes: YALI0D24750g

7. fatty-acyl-CoA synthase (n-C16:0CoA)
   21 H+_p+1 + 14 NADPH + acetyl-CoA + 7 malonyl-CoA → 7 H2O + 14 NADP(+) + 7 coenzyme A + 7 carbon dioxide + palmitoyl-CoA  (cytoplasm)
   Genes: YALI0B15059g and YALI0B19382g

8. fatty-acyl-CoA synthase (n-C18:0CoA)
   24 H+_p+1 + 16 NADPH + acetyl-CoA + 8 malonyl-CoA → 8 H2O + 16 NADP(+) + 8 coenzyme A + 8 carbon dioxide + stearoyl-CoA  (cytoplasm)
   Genes: YALI0B15059g and YALI0B19382g

9. fatty-acid--CoA ligase (dodecanoate), ER membrane
   coenzyme A + ATP + laurate → diphosphate + lauroyl-CoA + AMP  (endoplasmic reticulum membrane)
   Genes: YALI0D17864g

10. fatty-acid--CoA ligase (tetradecanoate), ER membrane
   coenzyme A + ATP + myristate → diphosphate + myristoyl-CoA + AMP  (endoplasmic reticulum membrane)
   Genes: YALI0D17864g

11. fatty-acid--CoA ligase (hexadecanoate), ER membrane
   coenzyme A + ATP + palmitate → diphosphate + palmitoyl-CoA + AMP  (endoplasmic reticulum membrane)
   Genes: YALI0D17864g

12. fatty-acid--CoA ligase (hexadecenoate), ER membrane
   coenzyme A + ATP + palmitoleate → palmitoleoyl-CoA + diphosphate + AMP  (endoplasmic reticulum membrane)
   Genes: YALI0D17864g

13. fatty-acid--CoA ligase (octadecanoate), ER membrane
   coenzyme A + ATP + stearate → diphosphate + stearoyl-CoA + AMP  (endoplasmic reticulum membrane)
   Genes: YALI0D17864g

14. fatty-acid--CoA ligase (octadecenoate), ER membrane
   coenzyme A + ATP + oleate → oleoyl-CoA + diphosphate + AMP  (endoplasmic reticulum membrane)
   Genes: YALI0D17864g

15. fatty-acid--CoA ligase (dodecanoate), lipid particle
   coenzyme A + ATP + laurate → diphosphate + AMP + lauroyl-CoA  (lipid particle)
   Genes: YALI0D17864g

16. fatty-acid--CoA ligase (tetradecanoate), lipid particle
   coenzyme A + ATP + myristate → diphosphate + AMP + myristoyl-CoA  (lipid particle)
   Genes: YALI0D17864g

17. fatty-acid--CoA ligase (hexadecanoate), lipid particle
   coenzyme A + ATP + palmitate → diphosphate + AMP + palmitoyl-CoA  (lipid particle)
   Genes: YALI0D17864g

18. fatty-acid--CoA ligase (hexadecenoate), lipid particle
   coenzyme A + ATP + palmitoleate → diphosphate + AMP + palmitoleoyl-CoA  (lipid particle)
   Genes: YALI0D17864g

19. fatty-acid--CoA ligase (octadecanoate), lipid particle
   coenzyme A + ATP + stearate → diphosphate + AMP + stearoyl-CoA  (lipid particle)
   Genes: YALI0D17864g

20. fatty-acid--CoA ligase (octadecenoate), lipid particle
   coenzyme A + ATP + oleate → diphosphate + AMP + oleoyl-CoA  (lipid particle)
   Genes: YALI0D17864g

21. fatty-acid--CoA ligase (hexadecenoate), peroxisome
   coenzyme A + ATP + palmitoleate → AMP + diphosphate + palmitoleoyl-CoA  (peroxisome)
   Genes: YALI0E16016g

22. acyl-CoA oxidase (palmitoleoyl-CoA)
   oxygen + palmitoleoyl-CoA → hydrogen peroxide + trans-2,cis-9-hexadecadienoyl-CoA  (peroxisome)
   Genes: YALI0F10857g or YALI0D27654g or YALI0C23859g

23. 2-enoyl-CoA hydratase (3-hydroxy-cis-hexadec-9-enoyl-CoA)
   H2O + trans-2,cis-9-hexadecadienoyl-CoA → (R)-3-hydroxy-cis-hexadec-9-enoyl-CoA  (peroxisome)
   Genes: YALI0E15378g

24. 3-hydroxyacyl-CoA dehydrogenase (3-oxo-cis-hexadec-9-enoyl-CoA)
   NAD + (R)-3-hydroxy-cis-hexadec-9-enoyl-CoA → H+_p+1 + NADH + 3-oxo-cis-hexadec-9-enoyl-CoA  (peroxisome)
   Genes: YALI0E15378g

25. 3-hydroxyacyl-CoA dehydrogenase (3-oxohexacosanoyl-CoA)
   NAD + (R)-3-hydroxyhexacosanoyl-CoA ⇌ H+_p+1 + NADH + 3-oxohexacosanoyl-CoA  (peroxisome)
   Genes: YALI0E15378g

26. 2,4-dienoyl-CoA reductase (trans-2,trans-4-dodecadienoyl-CoA)
   H+_p+1 + NADPH + trans-2,trans-4-dodecadienoyl-CoA → NADP(+) + trans-dodec-3-enoyl-CoA  (peroxisome)
   Genes: YALI0C03003g or YALI0D01694g or YALI0E14322g

27. delta3,delta2-enoyl-CoA isomerase (trans-dodec-3-enoyl-CoA)
   trans-dodec-3-enoyl-CoA → trans-dodec-2-enoyl-CoA  (peroxisome)
   Genes: YALI0B10406g

28. 2,4-dienoyl-CoA reductase (trans-2,trans-4-tetradecadienoyl-CoA)
   H+_p+1 + NADPH + trans-2,trans-4-tetradecadienoyl-CoA → NADP(+) + trans-tetradec-3-enoyl-CoA  (peroxisome)
   Genes: YALI0C03003g or YALI0D01694g or YALI0E14322g

29. delta3,delta2-enoyl-CoA isomerase (trans-tetradec-3-enoyl-CoA)
   trans-tetradec-3-enoyl-CoA → trans-tetradec-2-enoyl-CoA  (peroxisome)
   Genes: YALI0B10406g

30. acetyl-CoA C-acyltransferase (tetracosanoyl-CoA)
   coenzyme A + 3-oxohexacosanoyl-CoA → acetyl-CoA + tetracosanoyl-CoA  (peroxisome)
   Genes: YALI0E18568g

31. acyl-CoA oxidase (tetracosanoyl-CoA)
   tetracosanoyl-CoA + oxygen → hydrogen peroxide + trans-tetracos-2-enoyl-CoA  (peroxisome)
   Genes: YALI0F10857g or YALI0D27654g or YALI0C23859g

32. 2-enoyl-CoA hydratase (3-hydroxytetracosanoyl-CoA)
   H2O + trans-tetracos-2-enoyl-CoA → (R)-3-hydroxytetracosanoyl-CoA  (peroxisome)
   Genes: YALI0E15378g or YALI0F11935g

33. 3-hydroxyacyl-CoA dehydrogenase (3-oxotetracosanoyl-CoA)
   NAD + (R)-3-hydroxytetracosanoyl-CoA → H+_p+1 + NADH + 3-oxotetracosanoyl-CoA  (peroxisome)
   Genes: YALI0E15378g

34. acetyl-CoA C-acyltransferase (docosanoyl-CoA)
   coenzyme A + 3-oxotetracosanoyl-CoA → acetyl-CoA + docosanoyl-CoA  (peroxisome)
   Genes: YALI0E18568g

35. acyl-CoA oxidase (docosanoyl-CoA)
   oxygen + docosanoyl-CoA → hydrogen peroxide + trans-docos-2-enoyl-CoA  (peroxisome)
   Genes: YALI0F10857g or YALI0D27654g or YALI0C23859g

36. 2-enoyl-CoA hydratase (3-hydroxydocosanoyl-CoA)
   H2O + trans-docos-2-enoyl-CoA → (R)-3-hydroxydocosanoyl-CoA  (peroxisome)
   Genes: YALI0E15378g or YALI0F11935g

37. 3-hydroxyacyl-CoA dehydrogenase (3-oxodocosanoyl-CoA)
   NAD + (R)-3-hydroxydocosanoyl-CoA → H+_p+1 + NADH + 3-oxodocosanoyl-CoA  (peroxisome)
   Genes: YALI0E15378g

38. acetyl-CoA C-acyltransferase (icosanoyl-CoA)
   coenzyme A + 3-oxodocosanoyl-CoA → acetyl-CoA + icosanoyl-CoA  (peroxisome)
   Genes: YALI0E18568g

39. acyl-CoA oxidase (icosanoyl-CoA)
   oxygen + icosanoyl-CoA → hydrogen peroxide + trans-icos-2-enoyl-CoA  (peroxisome)
   Genes: YALI0F10857g or YALI0D27654g or YALI0C23859g

40. 2-enoyl-CoA hydratase (3-hydroxyicosanoyl-CoA)
   H2O + trans-icos-2-enoyl-CoA → (R)-3-hydroxyicosanoyl-CoA  (peroxisome)
   Genes: YALI0E15378g or YALI0F11935g

41. 3-hydroxyacyl-CoA dehydrogenase (3-oxoicosanoyl-CoA)
   NAD + (R)-3-hydroxyicosanoyl-CoA → H+_p+1 + NADH + 3-oxoicosanoyl-CoA  (peroxisome)
   Genes: YALI0E15378g

42. acetyl-CoA C-acyltransferase (stearoyl-CoA)
   coenzyme A + 3-oxoicosanoyl-CoA → acetyl-CoA + stearoyl-CoA  (peroxisome)
   Genes: YALI0E18568g

43. acyl-CoA oxidase (octadecanoyl-CoA)
   oxygen + stearoyl-CoA → hydrogen peroxide + trans-octadec-2-enoyl-CoA  (peroxisome)
   Genes: YALI0D24750g

44. acetyl-CoA C-acyltransferase (cis-tetradec-7-enoyl-CoA)
   coenzyme A + 3-oxo-cis-hexadec-9-enoyl-CoA → acetyl-CoA + cis-tetradec-7-enoyl-CoA  (peroxisome)
   Genes: YALI0E18568g

45. acyl-CoA oxidase (cis-tetradec-7-enoyl-CoA)
   oxygen + cis-tetradec-7-enoyl-CoA → hydrogen peroxide + trans-2,cis-7-tetradecadienoyl-CoA  (peroxisome)
   Genes: YALI0F10857g or YALI0D27654g or YALI0C23859g

46. 2-enoyl-CoA hydratase (3-hydroxy-cis-tetradec-7-enoyl-CoA)
   H2O + trans-2,cis-7-tetradecadienoyl-CoA → (R)-3-hydroxy-cis-tetradec-7-enoyl-CoA  (peroxisome)
   Genes: YALI0E15378g

47. 3-hydroxyacyl-CoA dehydrogenase (3-oxo-cis-tetradec-7-enoyl-CoA)
   NAD + (R)-3-hydroxy-cis-tetradec-7-enoyl-CoA → H+_p+1 + NADH + 3-oxo-cis-tetradec-7-enoyl-CoA  (peroxisome)
   Genes: YALI0E15378g

48. acetyl-CoA C-acyltransferase (cis-dodec-5-enoyl-CoA)
   coenzyme A + 3-oxo-cis-tetradec-7-enoyl-CoA → acetyl-CoA + cis-dodec-5-enoyl-CoA  (peroxisome)
   Genes: YALI0E18568g

49. acyl-CoA oxidase (cis-dodec-5-enoyl-CoA)
   oxygen + cis-dodec-5-enoyl-CoA → hydrogen peroxide + trans-2,cis-5-dodecadienoyl-CoA  (peroxisome)
   Genes: YALI0F10857g or YALI0D27654g or YALI0C23859g

50. 2-enoyl-CoA hydratase (3-hydroxy-cis-dodec-5-enoyl-CoA)
   H2O + trans-2,cis-5-dodecadienoyl-CoA → (R)-3-hydroxy-cis-dodec-5-enoyl-CoA  (peroxisome)
   Genes: YALI0E15378g

51. 3-hydroxyacyl-CoA dehydrogenase (3-oxo-cis-dodec-5-enoyl-CoA)
   NAD + (R)-3-hydroxy-cis-dodec-5-enoyl-CoA → H+_p+1 + NADH + 3-oxo-cis-dodec-5-enoyl-CoA  (peroxisome)
   Genes: YALI0E15378g

52. acetyl-CoA C-acyltransferase (cis-dec-3-enoyl-CoA)
   coenzyme A + 3-oxo-cis-dodec-5-enoyl-CoA → acetyl-CoA + cis-dec-3-enoyl-CoA  (peroxisome)
   Genes: YALI0E18568g

53. delta3,delta2-enoyl-CoA isomerase (cis-dec-3-enoyl-CoA)
   cis-dec-3-enoyl-CoA → trans-dec-2-enoyl-CoA  (peroxisome)
   Genes: YALI0B10406g

54. delta3,delta2-enoyl-CoA isomerase (trans-2,cis-5-dodecadienoyl-CoA)
   trans-2,cis-5-dodecadienoyl-CoA → trans-3,cis-5-dodecadienoyl-CoA  (peroxisome)
   Genes: YALI0B10406g

55. delta(3,5)-delta(2,4)-dienoyl-CoA isomerase (trans-3,cis-5-dodecadienoyl-CoA)
   trans-3,cis-5-dodecadienoyl-CoA → trans-2,trans-4-dodecadienoyl-CoA  (peroxisome)
   Genes: YALI0B10406g

56. fatty-acid--CoA ligase (octadecanoate), peroxisome
   coenzyme A + ATP + stearate → stearoyl-CoA + AMP + diphosphate  (peroxisome)
   Genes: YALI0E16016g

57. fatty-acid--CoA ligase (octadecenoate), peroxisome
   coenzyme A + ATP + oleate → AMP + diphosphate + oleoyl-CoA  (peroxisome)
   Genes: YALI0E16016g

58. acyl-CoA oxidase (oleoyl-CoA)
   oxygen + oleoyl-CoA → hydrogen peroxide + trans-2,cis-9-octadecadienoyl-CoA  (peroxisome)
   Genes: YALI0F10857g or YALI0D27654g or YALI0C23859g

59. 2-enoyl-CoA hydratase (3-hydroxy-cis-octadec-9-enoyl-CoA)
   H2O + trans-2,cis-9-octadecadienoyl-CoA → (R)-3-hydroxy-cis-octadec-9-enoyl-CoA  (peroxisome)
   Genes: YALI0E15378g

60. 3-hydroxyacyl-CoA dehydrogenase (3-oxo-cis-octadec-9-enoyl-CoA)
   NAD + (R)-3-hydroxy-cis-octadec-9-enoyl-CoA → H+_p+1 + NADH + 3-oxo-cis-octadec-9-enoyl-CoA  (peroxisome)
   Genes: YALI0E15378g

61. acetyl-CoA C-acyltransferase (cis-hexadec-7-enoyl-CoA)
   coenzyme A + 3-oxo-cis-octadec-9-enoyl-CoA → acetyl-CoA + cis-hexadec-7-enoyl-CoA  (peroxisome)
   Genes: YALI0E18568g

62. acyl-CoA oxidase (cis-hexadec-7-enoyl-CoA)
   oxygen + cis-hexadec-7-enoyl-CoA → hydrogen peroxide + trans-2,cis-7-hexadecadienoyl-CoA  (peroxisome)
   Genes: YALI0F10857g or YALI0D27654g or YALI0C23859g

63. 2-enoyl-CoA hydratase (3-hydroxy-cis-hexadec-7-enoyl-CoA)
   H2O + trans-2,cis-7-hexadecadienoyl-CoA → (R)-3-hydroxy-cis-hexadec-7-enoyl-CoA  (peroxisome)
   Genes: YALI0E15378g

64. 3-hydroxyacyl-CoA dehydrogenase (3-oxo-cis-hexadec-7-enoyl-CoA)
   NAD + (R)-3-hydroxy-cis-hexadec-7-enoyl-CoA → H+_p+1 + NADH + 3-oxo-cis-hexadec-7-enoyl-CoA  (peroxisome)
   Genes: YALI0E15378g

65. acetyl-CoA C-acyltransferase (cis-tetradec-5-enoyl-CoA)
   coenzyme A + 3-oxo-cis-hexadec-7-enoyl-CoA → acetyl-CoA + cis-tetradec-5-enoyl-CoA  (peroxisome)
   Genes: YALI0E18568g

66. acyl-CoA oxidase (cis-tetradec-5-enoyl-CoA)
   oxygen + cis-tetradec-5-enoyl-CoA → hydrogen peroxide + trans-2,cis-5-tetradecadienoyl-CoA  (peroxisome)
   Genes: YALI0F10857g or YALI0D27654g or YALI0C23859g

67. 2-enoyl-CoA hydratase (3-hydroxy-cis-tetradec-5-enoyl-CoA)
   H2O + trans-2,cis-5-tetradecadienoyl-CoA → (R)-3-hydroxy-cis-tetradec-5-enoyl-CoA  (peroxisome)
   Genes: YALI0E15378g

68. 3-hydroxyacyl-CoA dehydrogenase (3-oxo-cis-tetradec-5-enoyl-CoA)
   NAD + (R)-3-hydroxy-cis-tetradec-5-enoyl-CoA → H+_p+1 + NADH + 3-oxo-cis-tetradec-5-enoyl-CoA  (peroxisome)
   Genes: YALI0E15378g

69. acetyl-CoA C-acyltransferase (cis-dodec-3-enoyl-CoA)
   coenzyme A + 3-oxo-cis-tetradec-5-enoyl-CoA → acetyl-CoA + cis-dodec-3-enoyl-CoA  (peroxisome)
   Genes: YALI0E18568g

70. delta3,delta2-enoyl-CoA isomerase (cis-dodec-3-enoyl-CoA)
   cis-dodec-3-enoyl-CoA → trans-dodec-2-enoyl-CoA  (peroxisome)
   Genes: YALI0B10406g

71. delta3,delta2-enoyl-CoA isomerase (trans-2,cis-5-tetradecadienoyl-CoA)
   trans-2,cis-5-tetradecadienoyl-CoA → trans-3,cis-5-tetradecadienoyl-CoA  (peroxisome)
   Genes: YALI0B10406g

72. delta(3,5)-delta(2,4)-dienoyl-CoA isomerase (trans-3,cis-5-tetradecadienoyl-CoA)
   trans-3,cis-5-tetradecadienoyl-CoA → trans-2,trans-4-tetradecadienoyl-CoA  (peroxisome)
   Genes: YALI0B10406g

73. fatty-acid--CoA ligase (arachidate), cell envelope
   ATP + coenzyme A + arachidate → AMP + diphosphate + icosanoyl-CoA  (cell envelope)
   Genes: YALI0D17864g

74. fatty-acid--CoA ligase (behenate), cell envelope
   ATP + coenzyme A + behenate → AMP + diphosphate + docosanoyl-CoA  (cell envelope)
   Genes: YALI0D17864g

75. fatty-acid--CoA ligase (lignoceric acid), cell envelope
   ATP + coenzyme A + lignoceric acid → AMP + diphosphate + tetracosanoyl-CoA  (cell envelope)
   Genes: YALI0D17864g

76. fatty-acid--CoA ligase (cerotic acid), cell envelope
   ATP + coenzyme A + cerotic acid → AMP + diphosphate + hexacosanoyl-CoA  (cell envelope)
   Genes: YALI0D17864g

77. fatty-acid--CoA ligase (behenate), ER membrane
   coenzyme A + ATP + behenate → diphosphate + docosanoyl-CoA + AMP  (endoplasmic reticulum membrane)
   Genes: YALI0D17864g

78. fatty-acid--CoA ligase (lignoceric acid), ER membrane
   coenzyme A + ATP + lignoceric acid → diphosphate + tetracosanoyl-CoA + AMP  (endoplasmic reticulum membrane)
   Genes: YALI0D17864g

79. fatty-acid--CoA ligase (cerotic acid), ER membrane
   coenzyme A + ATP + cerotic acid → diphosphate + hexacosanoyl-CoA + AMP  (endoplasmic reticulum membrane)
   Genes: YALI0D17864g

80. fatty-acid--CoA ligase (behenate), lipid particle
   coenzyme A + ATP + behenate → diphosphate + AMP + docosanoyl-CoA  (lipid particle)
   Genes: YALI0D17864g

81. fatty-acid--CoA ligase (lignoceric acid), lipid particle
   coenzyme A + ATP + lignoceric acid → diphosphate + AMP + tetracosanoyl-CoA  (lipid particle)
   Genes: YALI0D17864g

82. fatty-acid--CoA ligase (cerotic acid), lipid particle
   coenzyme A + ATP + cerotic acid → diphosphate + AMP + hexacosanoyl-CoA  (lipid particle)
   Genes: YALI0D17864g

83. acyl-CoA oxidase (octanoyl-CoA)
   octanoyl-CoA + oxygen → hydrogen peroxide + trans-oct-2-enoyl-CoA  (peroxisome)
   Genes: YALI0D24750g or YALI0D27654g or YALI0C23859g

84. 2-enoyl-CoA hydratase (3-hydroxyoctanoyl-CoA)
   H2O + trans-oct-2-enoyl-CoA → (R)-3-hydroxyoctanoyl-CoA  (peroxisome)
   Genes: YALI0E15378g

85. 3-hydroxyacyl-CoA dehydrogenase (3-oxooctanoyl-CoA)
   NAD + (R)-3-hydroxyoctanoyl-CoA → H+_p+1 + NADH + 3-oxooctanoyl-CoA  (peroxisome)
   Genes: YALI0E15378g

86. acetyl-CoA C-acyltransferase (hexanoyl-CoA)
   coenzyme A + 3-oxooctanoyl-CoA → acetyl-CoA + hexanoyl-CoA  (peroxisome)
   Genes: YALI0E18568g

87. acyl-CoA oxidase (hexanoyl-CoA)
   oxygen + hexanoyl-CoA → hydrogen peroxide + trans-hex-2-enoyl-CoA  (peroxisome)
   Genes: YALI0D24750g or YALI0D27654g or YALI0C23859g

88. 2-enoyl-CoA hydratase (3-hydroxyhexanoyl-CoA)
   H2O + trans-hex-2-enoyl-CoA → (R)-3-hydroxyhexanoyl-CoA  (peroxisome)
   Genes: YALI0E15378g

89. 3-hydroxyacyl-CoA dehydrogenase (3-oxohexanoyl-CoA)
   NAD + (R)-3-hydroxyhexanoyl-CoA → H+_p+1 + NADH + 3-oxohexanoyl-CoA  (peroxisome)
   Genes: YALI0E15378g

90. acetyl-CoA C-acyltransferase (butanoyl-CoA)
   coenzyme A + 3-oxohexanoyl-CoA → acetyl-CoA + butanoyl-CoA  (peroxisome)
   Genes: YALI0E18568g

91. acyl-CoA oxidase (butanoyl-CoA)
   oxygen + butanoyl-CoA → hydrogen peroxide + trans-but-2-enoyl-CoA  (peroxisome)
   Genes: YALI0D24750g or YALI0D27654g or YALI0C23859g

92. 2-enoyl-CoA hydratase (3-hydroxybutanoyl-CoA)
   H2O + trans-but-2-enoyl-CoA → (R)-3-hydroxybutanoyl-CoA  (peroxisome)
   Genes: YALI0E15378g

93. 3-hydroxyacyl-CoA dehydrogenase (3-oxobutanoyl-CoA)
   NAD + (R)-3-hydroxybutanoyl-CoA → H+_p+1 + NADH + acetoacetyl-CoA  (peroxisome)
   Genes: YALI0E15378g

94. acetyl-CoA C-acyltransferase (acetyl-CoA)
   coenzyme A + acetoacetyl-CoA → 2 acetyl-CoA  (peroxisome)
   Genes: YALI0E18568g

95. glutaryl-CoA dehydrogenase
   FAD + glutaryl-CoA → carbon dioxide + FADH2 + crotonoyl-CoA  (mitochondrion)
   Genes: YALI0F23749g

Genes: YALI0E18568g, YALI0D24750g, YALI0B15059g, YALI0B19382g, YALI0D17864g, YALI0E16016g, YALI0D27654g, YALI0C23859g, YALI0F10857g, YALI0E15378g, YALI0F11935g, YALI0B10406g, YALI0C03003g, YALI0D01694g, YALI0E14322g, YALI0F23749g

Subsystem: Fatty acid degradation